Pathway: Terpenoid backbone biosynthesis - Leptolyngbya sp. PCC 7376
KEGG pathway lep00900
Organism: Leptolyngbya sp. PCC 7376 (Prokaryotes > Bacteria > Cyanobacteriota > Picosynechococcus)
Derived from the reference map by orthology, which does not show that the pathway is active here.
Class: Metabolism > Metabolism of terpenoids and polyketides

Terpenoids, also known as isoprenoids, are a large class of natural products consisting of isoprene (C5) units. There are two biosynthetic pathways, the mevalonate pathway and the non-mevalonate pathway or the MEP/DOXP pathway, for the terpenoid building blocks: isopentenyl diphosphate (IPP) and dimethylallyl diphosphate (DMAPP). The action of prenyltransferases then generates higher-order building blocks: geranyl diphosphate (GPP), farsenyl diphosphate (FPP), and geranylgeranyl diphosphate (GGPP), which are the precursors of monoterpenoids (C10), sesquiterpenoids (C15), and diterpenoids (C20), respectively. Condensation of these building blocks gives rise to the precursors of sterols (C30) and carotenoids (C40). The MEP/DOXP pathway is absent in higher animals and fungi, but in green plants the MEP/DOXP and mevalonate pathways co-exist in separate cellular compartments. The MEP/DOXP pathway, operating in the plastids, is responsible for the formation of essential oil monoterpenes and linalyl acetate, some sesquiterpenes, diterpenes, and carotenoids and phytol. The mevalonate pathway, operating in the cytosol, gives rise to triterpenes, sterols, and most sesquiterpenes.

C5 isoprenoid biosynthesis, non-mevalonate pathway (module M00096, complete in this genome)
1. D-Glyceraldehyde 3-phosphate + Pyruvate <=> 1-Deoxy-D-xylulose 5-phosphate. Pyruvate + D-Glyceraldehyde 3-phosphate <=> 1-Deoxy-D-xylulose 5-phosphate + CO2 (R05636, EC 2.2.1.7). Catalysed by 1-deoxy-D-xylulose-5-phosphate synthase: Lepto7376_4512.
2. 1-Deoxy-D-xylulose 5-phosphate => 2-C-Methyl-D-erythritol 4-phosphate. 2-C-Methyl-D-erythritol 4-phosphate + NADP+ <=> 1-Deoxy-D-xylulose 5-phosphate + NADPH + H+ (R05688, EC 1.1.1.267). Catalysed by 1-deoxy-D-xylulose-5-phosphate reductoisomerase: Lepto7376_1782.
3. 2-C-Methyl-D-erythritol 4-phosphate => 4-(Cytidine 5'-diphospho)-2-C-methyl-D-erythritol. 2-C-Methyl-D-erythritol 4-phosphate + CTP <=> 4-(Cytidine 5'-diphospho)-2-C-methyl-D-erythritol + Diphosphate (R05633, EC 2.7.7.60). Catalysed by 2-C-methyl-D-erythritol 4-phosphate cytidylyltransferase: Lepto7376_3511.
4. 4-(Cytidine 5'-diphospho)-2-C-methyl-D-erythritol => 2-Phospho-4-(cytidine 5'-diphospho)-2-C-methyl-D-erythritol. 4-(Cytidine 5'-diphospho)-2-C-methyl-D-erythritol + ATP <=> 2-Phospho-4-(cytidine 5'-diphospho)-2-C-methyl-D-erythritol + ADP (R05634, EC 2.7.1.148). Catalysed by 4-diphosphocytidyl-2-C-methyl-D-erythritol kinase: Lepto7376_0912.
5. 2-Phospho-4-(cytidine 5'-diphospho)-2-C-methyl-D-erythritol => 2-C-Methyl-D-erythritol 2,4-cyclodiphosphate. 2-Phospho-4-(cytidine 5'-diphospho)-2-C-methyl-D-erythritol <=> 2-C-Methyl-D-erythritol 2,4-cyclodiphosphate + CMP (R05637, EC 4.6.1.12). Catalysed by 2-C-methyl-D-erythritol 2,4-cyclodiphosphate synthase: Lepto7376_3055.
6. 2-C-Methyl-D-erythritol 2,4-cyclodiphosphate => 1-Hydroxy-2-methyl-2-butenyl 4-diphosphate. 2-C-Methyl-D-erythritol 2,4-cyclodiphosphate + 2 Reduced ferredoxin <=> 1-Hydroxy-2-methyl-2-butenyl 4-diphosphate + H2O + 2 Oxidized ferredoxin (R08689, EC 1.17.7.1). Catalysed by (E)-4-hydroxy-3-methylbut-2-enyl-diphosphate synthase: Lepto7376_4228. Alternatively: 1-Hydroxy-2-methyl-2-butenyl 4-diphosphate + H2O + Oxidized flavodoxin <=> 2-C-Methyl-D-erythritol 2,4-cyclodiphosphate + Reduced flavodoxin (R10859, EC 1.17.7.3). Catalysed by (E)-4-hydroxy-3-methylbut-2-enyl-diphosphate synthase: Lepto7376_4228.
7. 1-Hydroxy-2-methyl-2-butenyl 4-diphosphate => Isopentenyl diphosphate. 1-Hydroxy-2-methyl-2-butenyl 4-diphosphate + 2 Reduced ferredoxin + 2 H+ <=> Isopentenyl diphosphate + 2 Oxidized ferredoxin + H2O (R05884, EC 1.17.7.4). Catalysed by 4-hydroxy-3-methylbut-2-en-1-yl diphosphate reductase: Lepto7376_4289.
8. Isopentenyl diphosphate <=> Dimethylallyl diphosphate (R01123, EC 5.3.3.2). Catalysed by isopentenyl-diphosphate Delta-isomerase: Lepto7376_0301.

C10-C20 isoprenoid biosynthesis, bacteria (module M00364, complete in this genome)
1. Dimethylallyl diphosphate + Isopentenyl diphosphate => Geranyl diphosphate. Dimethylallyl diphosphate + Isopentenyl diphosphate <=> Diphosphate + Geranyl diphosphate (R01658, EC 2.5.1.1). Catalysed by geranylgeranyl diphosphate synthase, type II: Lepto7376_2961.
2. Geranyl diphosphate + Isopentenyl diphosphate => trans,trans-Farnesyl diphosphate. Geranyl diphosphate + Isopentenyl diphosphate <=> Diphosphate + trans,trans-Farnesyl diphosphate (R02003, EC 2.5.1.10). Catalysed by geranylgeranyl diphosphate synthase, type II: Lepto7376_2961.
3. trans,trans-Farnesyl diphosphate + Isopentenyl diphosphate => Geranylgeranyl diphosphate. trans,trans-Farnesyl diphosphate + Isopentenyl diphosphate <=> Diphosphate + Geranylgeranyl diphosphate (R02061, EC 2.5.1.29). Catalysed by geranylgeranyl diphosphate synthase, type II: Lepto7376_2961.

Further reactions
1-Hydroxy-2-methyl-2-butenyl 4-diphosphate => Dimethylallyl diphosphate. Dimethylallyl diphosphate + 2 Oxidized ferredoxin + H2O <=> 1-Hydroxy-2-methyl-2-butenyl 4-diphosphate + 2 Reduced ferredoxin + 2 H+ (R08210, EC 1.17.7.4). Catalysed by 4-hydroxy-3-methylbut-2-en-1-yl diphosphate reductase: Lepto7376_4289.
Geranyl diphosphate => all-trans-Nonaprenyl diphosphate. Geranyl diphosphate + 7 Isopentenyl diphosphate <=> all-trans-Nonaprenyl diphosphate + 7 Diphosphate (R09250, EC 2.5.1.84). Catalysed by all-trans-nonaprenyl-diphosphate synthase: Lepto7376_2404.
trans,trans-Farnesyl diphosphate => di-trans,poly-cis-Undecaprenyl diphosphate. trans,trans-Farnesyl diphosphate + 8 Isopentenyl diphosphate <=> di-trans,poly-cis-Undecaprenyl diphosphate + 8 Diphosphate (R06447, EC 2.5.1.31). Catalysed by undecaprenyl diphosphate synthase: Lepto7376_4501.
Geranylgeranyl diphosphate => Phytyl diphosphate. Geranylgeranyl diphosphate + 3 H+ + 3 NADPH <=> Phytyl diphosphate + 3 NADP+ (R02063, EC 1.3.1.83). Catalysed by geranylgeranyl diphosphate/geranylgeranyl-bacteriochlorophyllide a reductase: Lepto7376_1028.
Geranylgeranyl diphosphate => all-trans-Nonaprenyl diphosphate. Geranylgeranyl diphosphate + 5 Isopentenyl diphosphate <=> all-trans-Nonaprenyl diphosphate + 5 Diphosphate (R09251, EC 2.5.1.85). Catalysed by all-trans-nonaprenyl-diphosphate synthase: Lepto7376_2404.

Modules complete in this genome
C10-C20 isoprenoid biosynthesis, bacteria (M00364)
C5 isoprenoid biosynthesis, non-mevalonate pathway (M00096)
